Cardiolipin Biosynthesis CL(20:3(11Z,14Z,17Z)/18:1(9Z)/14:0/16:0) (SMP0240692)

Organism: Homo sapiens
Category: Metabolite Pathway / Metabolic

Description
Cardiolipin (CL) is an important component of the inner mitochondrial membrane where it constitutes about 20% of the total lipid composition. It is essential for the optimal function of numerous enzymes that are involved in mitochondrial energy metabolism (Wikipedia). Cardiolipin biosynthesis occurs mainly in the mitochondria, but there also exists an alternative synthesis route for CDP-diacylglycerol that takes place in the endoplasmic reticulum. This second route may supplement this pathway. All membrane-localized enzymes are coloured dark green in the image. First, dihydroxyacetone phosphate (or glycerone phosphate) from glycolysis is used by the cytosolic enzyme glycerol-3-phosphate dehydrogenase [NAD(+)] to synthesize sn-glycerol 3-phosphate. Second, the mitochondrial outer membrane enzyme glycerol-3-phosphate acyltransferase esterifies an acyl-group to the sn-1 position of sn-glycerol 3-phosphate to form 1-acyl-sn-glycerol 3-phosphate (lysophosphatidic acid or LPA). Third, the enzyme 1-acyl-sn-glycerol-3-phosphate acyltransferase converts LPA into phosphatidic acid (PA or 1,2-diacyl-sn-glycerol 3-phosphate) by esterifying an acyl-group to the sn-2 position of the glycerol backbone. PA is then transferred to the inner mitochondrial membrane to continue cardiolipin synthesis. Fourth, magnesium-dependent phosphatidate cytidylyltransferase catalyzes the conversion of PA into CDP-diacylglycerol. Fifth, CDP-diacylglycerol--glycerol-3-phosphate 3-phosphatidyltransferase synthesizes phosphatidylglycerophosphate (PGP). Sixth, phosphatidylglycerophosphatase and protein-tyrosine phosphatase dephosphorylates PGP to form phosphatidylglycerol (PG). Last, cardiolipin synthase catalyzes the synthesis of cardiolipin by transferring a phosphatidyl group from a second CDP-diacylglycerol to PG. It requires a divalent metal cation cofactor.

Reactions among these elements
1. Dihydroxyacetone phosphate + NADH => Glycerol 3-phosphate + NAD; catalysed by Glycerol-3-phosphate dehydrogenase [NAD(+)], cytoplasmic (GPD1)

Proteins
Glycerol-3-phosphate dehydrogenase [NAD(+)], cytoplasmic (GPD1, P21695); 1-Acyl-sn-glycerol-3-phosphate acyltransferase epsilon (AGPAT5, Q9NUQ2); Phosphatidate cytidylyltransferase 2 (CDS2, O95674); CDP-diacylglycerol--glycerol-3-phosphate 3-phosphatidyltransferase, mitochondrial (PGS1, Q32NB8); Phosphatidylglycerophosphatase and protein-tyrosine phosphatase 1 (PTPMT1, Q8WUK0); Cardiolipin synthase (CRLS1, Q9UJA2); Glycerol-3-phosphate acyltransferase

Genes in the diagram
GPAM

Metabolites
CDP-DG(14:0/16:0); Coenzyme A; Cytidine monophosphate; Cytidine triphosphate; Dihydroxyacetone phosphate; Eicosatrienoyl-CoA; Glycerol 3-phosphate; Hydrogen Ion; NAD; NADH; Oleoyl-CoA; PG(16:0/16:0); Phosphate; Pyrophosphate; Water

References
PMID 16678169, PMID 21173190, PMID 22409430, PMID 18238778, PMID 24549054, PMID 7772607, PMID 14702039, PMID 17974005